L-tyrosine biosynthesis I in an organism or community that the file does not name
Subsystem of NM10 (wtscott31/megasphaera-mjr8396c-gem), a genome-scale metabolic model of an organism or community that the file does not name. It holds 12 reactions and 2 genes.

1. methionine aminotransferase, EC 2.6.1.1, 2.6.1.57, 2.6.1.5, 2.6.1.27
   L-Tyrosine + 4-methylthio 2-oxobutyrate <-> L-Methionine + p-hydroxyphenylpyruvate  (cytosol)
   Genes: APHY01000020_1_52 or APHY01000082_1_1

2. 2-keto-4-methylthiobutyrate transamination, EC 2.6.1.1, 2.6.1.57, 2.6.1.27
   L-Glutamate + 4-methylthio 2-oxobutyrate <-> 2-Oxoglutarate + L-Methionine  (cytosol)
   Genes: APHY01000020_1_52 or APHY01000082_1_1
   KEGG R07396; MetaNetX MNXR95923

3. L-Aspartate:2-oxoglutarate aminotransferase, EC 2.6.1.1, 2.6.1.57, 2.6.1.27
   2-Oxoglutarate + L-Aspartate <-> L-Glutamate + Oxaloacetate  (cytosol)
   Genes: APHY01000020_1_52 or APHY01000082_1_1
   KEGG R00355; MetaNetX MNXR96079

4. L-Tryptophan:2-oxoglutarate aminotransferase, EC 2.6.1.1, 2.6.1.57, 2.6.1.27
   2-Oxoglutarate + L-Tryptophan <-> L-Glutamate + Indolepyruvate  (cytosol)
   Genes: APHY01000020_1_52 or APHY01000082_1_1
   KEGG R00684; MetaNetX MNXR104947

5. L-Phenylalanine:2-oxoglutarate aminotransferase, EC 2.6.1.1, 2.6.1.57, 2.6.1.27
   2-Oxoglutarate + L-Phenylalanine <-> L-Glutamate + Phenylpyruvate  (cytosol)
   Genes: APHY01000020_1_52 or APHY01000082_1_1
   MetaNetX MNXR102631

6. L-Tyrosine:2-oxoglutarate aminotransferase, EC 2.6.1.1, 2.6.1.57, 2.6.1.27
   2-Oxoglutarate + L-Tyrosine <-> L-Glutamate + p-hydroxyphenylpyruvate  (cytosol)
   Genes: APHY01000020_1_52 or APHY01000082_1_1
   KEGG R00734; MetaNetX MNXR105000

7. L-Cysteine:2-oxoglutarate aminotransferase, EC 2.6.1.1, 2.6.1.57, 2.6.1.27
   2-Oxoglutarate + L-Cysteine <-> L-Glutamate + Mercaptopyruvate  (cytosol)
   Genes: APHY01000020_1_52 or APHY01000082_1_1
   KEGG R00895, R00896; MetaNetX MNXR96990

8. L-Cysteate:2-oxoglutarate aminotransferase, EC 2.6.1.1, 2.6.1.57, 2.6.1.27
   2-Oxoglutarate + L-Cysteate <-> L-Glutamate + 3-Sulfopyruvate  (cytosol)
   Genes: APHY01000020_1_52 or APHY01000082_1_1
   KEGG R02433; MetaNetX MNXR95161

9. 3-Sulfino-L-alanine:2-oxoglutarate aminotransferase, EC 2.6.1.1, 2.6.1.57, 2.6.1.27
   2-Oxoglutarate + 3-Sulfinoalanine <-> L-Glutamate + 3-Sulfinopyruvate  (cytosol)
   Genes: APHY01000020_1_52 or APHY01000082_1_1
   KEGG R02619; MetaNetX MNXR107620

10. 5-Hydroxy-L-tryptophan:2-oxoglutarate aminotransferase, EC 2.6.1.1, 2.6.1.57, 2.6.1.27
   2-Oxoglutarate + 5-Hydroxy-L-tryptophan <-> L-Glutamate + 5-Hydroxyindolepyruvate  (cytosol)
   Genes: APHY01000020_1_52 or APHY01000082_1_1
   MetaNetX MNXR107675

11. L-erythro-4-Hydroxyglutamate:2-oxoglutarate aminotransferase, EC 2.6.1.1, 2.6.1.57, 2.6.1.27
   2-Oxoglutarate + (2S,4R)-2-amino-4-hydroxypentanedioate <-> L-Glutamate + (2R)-2-hydroxy-4-oxopentanedioate  (cytosol)
   Genes: APHY01000020_1_52 or APHY01000082_1_1

12. L-arogenate:2-oxoglutarate aminotransferase, EC 2.6.1.1, 2.6.1.57, 2.6.1.27
   Oxaloacetate + Pretyrosine <-> L-Aspartate + Prephenate  (cytosol)
   Genes: APHY01000020_1_52 or APHY01000082_1_1
   KEGG R01731; MetaNetX MNXR107146